Metabolic pathways - Ignavibacterium album (part 4 of 6)
KEGG pathway ial01100
Organism: Ignavibacterium album (Prokaryotes > Bacteria > Ignavibacteriota > Ignavibacterium)
Projected from a reference pathway through KEGG orthologs, so not all of it need apply to this organism.

## Serine biosynthesis, glycerate-3P => serine (module M00020, partly present)
Step 2: 3-Phosphonooxypyruvate <=> O-Phospho-L-serine. O-Phospho-L-serine + 2-Oxoglutarate <=> 3-Phosphonooxypyruvate + L-Glutamate (R04173, EC 2.6.1.52). Catalysed by phosphoserine aminotransferase: serC.
Step 3: O-Phospho-L-serine <=> L-Serine. Reaction R00582. No gene is listed for this step.

## Ceramide biosynthesis (module M00094, partly present)
Step 1: Palmitoyl-CoA + L-Serine <=> 3-Dehydrosphinganine. Palmitoyl-CoA + L-Serine <=> 3-Dehydrosphinganine + CoA + CO2 (R01281, EC 2.3.1.50). Catalysed by serine palmitoyltransferase: bioF.
Step 2: 3-Dehydrosphinganine <=> Sphinganine. Reaction R02978. No gene is listed for this step.
Step 3: Sphinganine <=> Dihydroceramide. Reaction R06517. No gene is listed for this step.
Step 4: Dihydroceramide <=> N-Acylsphingosine. Dihydroceramide + 2 Ferrocytochrome b5 + Oxygen + 2 H+ <=> N-Acylsphingosine + 2 Ferricytochrome b5 + 2 H2O (R06519, EC 1.14.19.17). Catalysed by sphingolipid 4-desaturase/C4-monooxygenase: IALB_0269.

## Guanine ribonucleotide degradation, GMP => Urate (module M00959, partly present)
Step 1: GMP <=> Guanosine. GMP + H2O <=> Guanosine + Orthophosphate (R01227, EC 3.1.3.5). Catalysed by 5'/3'-nucleotidase: IALB_2380.
Step 2: Guanosine <=> Guanine. Guanosine + Orthophosphate <=> Guanine + alpha-D-Ribose 1-phosphate (R02147, EC 2.4.2.1). Catalysed by purine-nucleoside phosphorylase: punA, IALB_0836; purine-nucleoside/S-methyl-5'-thioadenosine phosphorylase / adenosine deaminase: IALB_2379.
Step 3: Guanine <=> Xanthine. Reaction R01676. No gene is listed for this step.
Step 4: Xanthine <=> Urate. Reaction R02103 or R02107. No gene is listed for this step.

## GDP-DDmanHep biosynthesis, sedoheptulose-7P => GDP-DDmanHep (module M01028, partly present)
Step 1: Sedoheptulose 7-phosphate <=> D-glycero-alpha-D-manno-Heptose 7-phosphate (R09769, EC 5.3.1.28). Catalysed by D-sedoheptulose 7-phosphate isomerase: gmhA.
Step 2: D-glycero-alpha-D-manno-Heptose 7-phosphate <=> D-glycero-alpha-D-manno-Heptose 1,7-bisphosphate. Reaction R09770. No gene is listed for this step.
Step 3: D-glycero-alpha-D-manno-Heptose 1,7-bisphosphate <=> D-glycero-alpha-D-manno-Heptose 1-phosphate. D-glycero-alpha-D-manno-Heptose 1,7-bisphosphate + H2O <=> D-glycero-alpha-D-manno-Heptose 1-phosphate + Orthophosphate (R09771, EC 3.1.3.83). Catalysed by D-glycero-D-manno-heptose 1,7-bisphosphate phosphatase: IALB_1453.
Step 4: D-glycero-alpha-D-manno-Heptose 1-phosphate <=> GDP-D-glycero-alpha-D-manno-heptose. Reaction R09772. No gene is listed for this step.

## Further reactions
* 3-Oxohexanoyl-CoA <=> Butanoyl-CoA + Acetyl-CoA. Acetyl-CoA + Butanoyl-CoA <=> CoA + 3-Oxohexanoyl-CoA (R01177, EC 2.3.1.9). Catalysed by acetyl-CoA C-acetyltransferase: atoB (IALB_1572).
* Crotonoyl-CoA <=> (S)-3-Hydroxybutanoyl-CoA. (S)-3-Hydroxybutanoyl-CoA <=> Crotonoyl-CoA + H2O (R03026, EC 4.2.1.150). Catalysed by short-chain-enoyl-CoA hydratase: paaG (IALB_2238).
* Acetoacetyl-CoA <=> Acetyl-CoA. 2 Acetyl-CoA <=> CoA + Acetoacetyl-CoA (R00238, EC 2.3.1.9). Catalysed by acetyl-CoA C-acetyltransferase: atoB.
* 3-Oxopropanoate <=> 3-Hydroxypropanoate. 3-Hydroxypropanoate + NADP+ <=> 3-Oxopropanoate + NADPH + H+ (R09289, EC 1.1.1.-). Catalysed by 3-hydroxy acid dehydrogenase / malonic semialdehyde reductase: IALB_0601.
* Catechol <=> 2-Hydroxymuconate semialdehyde. Catechol + Oxygen <=> 2-Hydroxymuconate semialdehyde (R00816, EC 1.13.11.2). Catalysed by catechol 2,3-dioxygenase: IALB_2860.
* 4-Methylcatechol <=> 2-Hydroxy-5-methyl-cis,cis-muconic semialdehyde. 4-Methylcatechol + Oxygen <=> 2-Hydroxy-5-methyl-cis,cis-muconic semialdehyde (R05295, EC 1.13.11.2). Catalysed by catechol 2,3-dioxygenase: IALB_2860.
* (Z)-But-1-ene-1,2,4-tricarboxylate <=> Homoisocitrate. Homoisocitrate <=> (Z)-But-1-ene-1,2,4-tricarboxylate + H2O (R04371, EC 4.2.1.36). Catalysed by homoaconitate hydratase: IALB_1150.
* (2S)-Ethylmalonyl-CoA <=> (2R)-Ethylmalonyl-CoA (R09979, EC 5.1.99.1). Catalysed by methylmalonyl-CoA/ethylmalonyl-CoA epimerase: gloA.
* 2-Oxoglutarate <=> L-Glutamate. L-Glutamate + NADP+ + H2O <=> 2-Oxoglutarate + Ammonia + NADPH + H+ (R00248, EC 1.4.1.3, 1.4.1.4). Catalysed by glutamate dehydrogenase (NAD(P)+): IALB_0298; glutamate dehydrogenase (NADP+): gdhA (IALB_0301), gdhA (IALB_2956).
* D-Erythrose 4-phosphate + Glycerone phosphate <=> Sedoheptulose 1,7-bisphosphate. Sedoheptulose 1,7-bisphosphate <=> Glycerone phosphate + D-Erythrose 4-phosphate (R01829, EC 4.1.2.13). Catalysed by fructose-bisphosphate aldolase, class I: fbaB.
* 5'-Methylthioadenosine <=> S-Methyl-5-thio-D-ribose 1-phosphate. 5'-Methylthioadenosine + Orthophosphate <=> Adenine + S-Methyl-5-thio-D-ribose 1-phosphate (R01402, EC 2.4.2.28). Catalysed by purine-nucleoside/S-methyl-5'-thioadenosine phosphorylase / adenosine deaminase: IALB_2379.
* S-Methyl-5-thio-D-ribose 1-phosphate <=> S-Methyl-5-thio-D-ribulose 1-phosphate (R04420, EC 5.3.1.23). Catalysed by methylthioribose-1-phosphate isomerase: mtnA (IALB_1759).
* 2-Hydroxy-3-keto-5-methylthiopentenyl-1-phosphate <=> 1,2-Dihydroxy-5-(methylthio)pent-1-en-3-one. 2-Hydroxy-3-keto-5-methylthiopentenyl-1-phosphate + H2O <=> 1,2-Dihydroxy-5-(methylthio)pent-1-en-3-one + Orthophosphate (R07394, EC 3.1.3.87). Catalysed by 2-hydroxy-3-keto-5-methylthiopentenyl-1-phosphate phosphatase: mtnX (IALB_0346).
* (S)-3-Methyl-2-oxopentanoic acid <=> L-Isoleucine. L-Isoleucine + 2-Oxoglutarate <=> (S)-3-Methyl-2-oxopentanoic acid + L-Glutamate (R02199, EC 2.6.1.42). Catalysed by branched-chain amino acid aminotransferase: ilvE.
* 5-Oxopentanoate <=> Glutarate. 5-Oxopentanoate + NAD+ + H2O <=> Glutarate + NADH + H+ (R02401, EC 1.2.1.20). Catalysed by succinate-semialdehyde dehydrogenase / glutarate-semialdehyde dehydrogenase: gabD (IALB_2246).
* (S)-2-Hydroxyglutarate <=> 2-Oxoglutarate. (S)-2-Hydroxyglutarate + Quinone <=> 2-Oxoglutarate + Hydroquinone (R12217, EC 1.1.5.13). Catalysed by (S)-2-hydroxyglutarate dehydrogenase: IALB_2667.
* Glutaryl-CoA <=> Crotonoyl-CoA. Glutaryl-CoA + Electron-transferring flavoprotein <=> Crotonoyl-CoA + Reduced electron-transferring flavoprotein + CO2 (R02488, EC 1.3.8.6). Catalysed by glutaryl-CoA dehydrogenase: gcdH (IALB_1779).
* L-2-Aminoadipate 6-semialdehyde <=> L-2-Aminoadipate (R13037). Catalysed by L-aminoadipate-semialdehyde dehydrogenase: IALB_1478.
* Hydroxypyruvate <=> D-Glycerate. D-Glycerate + NAD+ <=> Hydroxypyruvate + NADH + H+ (R01388, EC 1.1.1.26). Catalysed by glyoxylate reductase: IALB_2184.
* D-Glycerate <=> 2-Phospho-D-glycerate. D-Glycerate + ATP <=> 2-Phospho-D-glycerate + ADP (R08572, EC 2.7.1.165). Catalysed by glycerate 2-kinase: glxK (IALB_1266).
* Glycolate + Oxygen <=> Glyoxylate + Hydrogen peroxide (R00475, EC 1.1.3.15). Catalysed by glycolate dehydrogenase FAD-linked subunit: glcD (IALB_0972); glycolate dehydrogenase iron-sulfur subunit: glcF (IALB_0973).
* Malonyl-[acp] methyl ester <=> 3-Ketoglutaryl-[acp] methyl ester. Malonyl-[acp] methyl ester + Malonyl-[acyl-carrier protein] <=> 3-Ketoglutaryl-[acp] methyl ester + CO2 + Acyl-carrier protein (R10115, EC 2.3.1.179). Catalysed by 3-oxoacyl-[acyl-carrier-protein] synthase II: fabF.
* 3-Ketoglutaryl-[acp] methyl ester <=> 3-Hydroxyglutaryl-[acp] methyl ester. 3-Ketoglutaryl-[acp] methyl ester + NADPH + H+ <=> 3-Hydroxyglutaryl-[acp] methyl ester + NADP+ (R10116, EC 1.1.1.100). Catalysed by 3-oxoacyl-[acyl-carrier protein] reductase: IALB_0439, IALB_1278, fabG.
* Glutaryl-[acp] methyl ester <=> 3-Ketopimeloyl-[acp] methyl ester. Glutaryl-[acp] methyl ester + Malonyl-[acyl-carrier protein] <=> 3-Ketopimeloyl-[acp] methyl ester + CO2 + Acyl-carrier protein (R10119, EC 2.3.1.179). Catalysed by 3-oxoacyl-[acyl-carrier-protein] synthase II: fabF.
* 3-Ketopimeloyl-[acp] methyl ester <=> 3-Hydroxypimeloyl-[acp] methyl ester. 3-Ketopimeloyl-[acp] methyl ester + NADPH + H+ <=> 3-Hydroxypimeloyl-[acp] methyl ester + NADP+ (R10120, EC 1.1.1.100). Catalysed by 3-oxoacyl-[acyl-carrier protein] reductase: IALB_0439, IALB_1278, fabG.
* Uridine <=> alpha-D-Ribose 1-phosphate. Uridine + Orthophosphate <=> Uracil + alpha-D-Ribose 1-phosphate (R01876, EC 2.4.2.2). Catalysed by pyrimidine-nucleoside phosphorylase: IALB_0548.
* D-Ribulose 1-phosphate <=> Glycerone phosphate. D-Ribulose 1-phosphate <=> Glycerone phosphate + Glycolaldehyde (R12696, EC 4.1.2.17). Catalysed by L-fuculose-phosphate aldolase: fucA (IALB_0731).
* L-Tyrosine <=> Iminoglycine. L-Tyrosine + S-Adenosyl-L-methionine + Reduced acceptor <=> Iminoglycine + 4-Cresol + 5'-Deoxyadenosine + L-Methionine + Acceptor (R10246, EC 4.1.99.19). Catalysed by 2-iminoacetate synthase: hydG (IALB_0526).
* 4-Hydroxybenzoate + all-trans-Polyprenyl diphosphate <=> 4-Hydroxy-3-polyprenylbenzoate. all-trans-Polyprenyl diphosphate + 4-Hydroxybenzoate <=> 4-Hydroxy-3-polyprenylbenzoate + Diphosphate (R05000, EC 2.5.1.39). Catalysed by 4-hydroxybenzoate polyprenyltransferase: ubiA (IALB_0629).
* 2-Methoxy-6-all-trans-polyprenyl-1,4-benzoquinol <=> 5-Methoxy-2-methyl-3-(all-trans-polyprenyl)benzene-1,4-diol. S-Adenosyl-L-methionine + 2-Methoxy-6-all-trans-polyprenyl-1,4-benzoquinol <=> S-Adenosyl-L-homocysteine + 5-Methoxy-2-methyl-3-(all-trans-polyprenyl)benzene-1,4-diol (R09737, EC 2.1.1.201). Catalysed by demethylmenaquinone methyltransferase / 2-methoxy-6-polyprenyl-1,4-benzoquinol methylase: ubiE.
* LL-2,6-Diaminoheptanedioate <=> meso-2,6-Diaminoheptanedioate (R02735, EC 5.1.1.7). Catalysed by diaminopimelate epimerase: dapF (IALB_0796).
* meso-2,6-Diaminoheptanedioate <=> L-Lysine. meso-2,6-Diaminoheptanedioate <=> L-Lysine + CO2 (R00451, EC 4.1.1.20). Catalysed by diaminopimelate decarboxylase: lysA (IALB_0974).
* UDP-glucose <=> UDP-glucuronate. UDP-glucose + H2O + 2 NAD+ <=> UDP-glucuronate + 2 NADH + 2 H+ (R00286, EC 1.1.1.22). Catalysed by UDPglucose 6-dehydrogenase: ugd (IALB_1404).
* L-Homocysteine <=> L-Methionine. 5-Methyltetrahydrofolate + L-Homocysteine <=> Tetrahydrofolate + L-Methionine (R00946, EC 2.1.1.13). Catalysed by 5-methyltetrahydrofolate--homocysteine methyltransferase: metH (IALB_1818), metH (IALB_3192).
* Cob(II)yrinate a,c diamide <=> Adenosyl cobyrinate a,c diamide. 2 ATP + 2 Cob(II)yrinate a,c diamide + [Reduced NADPH---hemoprotein reductase] <=> 2 Triphosphate + 2 Adenosyl cobyrinate a,c diamide + [Oxidized NADPH---hemoprotein reductase] (R12184, EC 2.5.1.17). Catalysed by cob(I)alamin adenosyltransferase: IALB_0793; cob(I)alamin adenosyltransferase: IALB_0506.
* trans-Cinnamate <=> cis-3-(3-Carboxyethenyl)-3,5-cyclohexadiene-1,2-diol. trans-Cinnamate + Oxygen + NADH + H+ <=> cis-3-(3-Carboxyethenyl)-3,5-cyclohexadiene-1,2-diol + NAD+ (R06783, EC 1.14.12.19). Catalysed by 3-phenylpropionate/trans-cinnamate dioxygenase ferredoxin component: hcaC (IALB_2268).
* (3S)-3-Hydroxyadipyl-CoA <=> 3-Oxoadipyl-CoA. (3S)-3-Hydroxyadipyl-CoA + NAD+ <=> 3-Oxoadipyl-CoA + NADH + H+ (R06941, EC 1.1.1.157). Catalysed by 3-hydroxybutyryl-CoA dehydrogenase: paaH (IALB_1276), paaH (IALB_1573).
* L-Leucine <=> 4-Methyl-2-oxopentanoate. L-Leucine + 2-Oxoglutarate <=> 4-Methyl-2-oxopentanoate + L-Glutamate (R01090, EC 2.6.1.42). Catalysed by branched-chain amino acid aminotransferase: ilvE.
* 4-Methyl-2-oxopentanoate + Thiamin diphosphate <=> 3-Methyl-1-hydroxybutyl-ThPP + CO2 (R07601, EC 1.2.4.4). Catalysed by 2-oxoisovalerate dehydrogenase E1 component: bkdA (IALB_1650).
* 3-Methyl-1-hydroxybutyl-ThPP + Enzyme N6-(lipoyl)lysine <=> [Dihydrolipoyllysine-residue (2-methylpropanoyl)transferase] S-(3-methylbutanoyl)dihydrolipoyllysine + Thiamin diphosphate (R07602, EC 1.2.4.4). Catalysed by 2-oxoisovalerate dehydrogenase E1 component: bkdA.
* 3-Methylcrotonyl-CoA <=> 3-Methylglutaconyl-CoA. ATP + 3-Methylcrotonyl-CoA + HCO3- <=> ADP + Orthophosphate + 3-Methylglutaconyl-CoA (R04138, EC 6.4.1.4). Catalysed by 3-methylcrotonyl-CoA carboxylase beta subunit: IALB_2005.
* 3-Methylglutaconyl-CoA <=> (S)-3-Hydroxy-3-methylglutaryl-CoA. (S)-3-Hydroxy-3-methylglutaryl-CoA <=> 3-Methylglutaconyl-CoA + H2O (R02085, EC 4.2.1.18). Catalysed by methylglutaconyl-CoA hydratase: paaG (IALB_1473).
* Oxaloacetate <=> L-Aspartate. L-Aspartate + 2-Oxoglutarate <=> Oxaloacetate + L-Glutamate (R00355, EC 2.6.1.1). Catalysed by aspartate aminotransferase: aspB, IALB_1080.
* Pyruvate <=> L-Alanine. L-Alanine + 2-Oxoglutarate <=> Pyruvate + L-Glutamate (R00258, EC 2.6.1.2). Catalysed by alanine-synthesizing transaminase: alaA (IALB_0891).
* Anthraniloyl-CoA <=> 2-Methylquinolin-4-ol. Anthraniloyl-CoA + 2 Malonyl-CoA <=> 2-Methylquinolin-4-ol + 3 CO2 + 3 CoA (R12049, EC 2.3.1.-). Catalysed by acyl carrier protein: acpP (IALB_1989).
* Indoleglycerol phosphate <=> Indole. Indoleglycerol phosphate <=> Indole + D-Glyceraldehyde 3-phosphate (R02340, EC 4.2.1.20). Catalysed by tryptophan synthase alpha chain: trpA; tryptophan synthase beta chain: trpB.
* Hydroxylamine <=> Nitrite. Hydroxylamine + H2O + 4 Ferricytochrome c <=> Nitrite + 4 Ferrocytochrome c + 5 H+ (R10164, EC 1.7.2.6). Catalysed by hydroxylamine dehydrogenase: IALB_0863.
* Nitrous oxide <=> Nitrogen. Nitrogen + 2 Ferricytochrome c + H2O <=> Nitrous oxide + 2 Ferrocytochrome c + 2 H+ (R02804, EC 1.7.2.4). Catalysed by nitrous-oxide reductase: nosZ (IALB_0848).
* Acetate <=> Acetyl-CoA. ATP + Acetate + CoA <=> AMP + Diphosphate + Acetyl-CoA (R00235, EC 6.2.1.1). Catalysed by acetyl-CoA synthetase: acs (IALB_1143).
* 5,10-Methylenetetrahydrofolate <=> 5-Methyltetrahydrofolate. 5-Methyltetrahydrofolate + NAD+ <=> 5,10-Methylenetetrahydrofolate + NADH + H+ (R07168, EC 1.5.1.54). Catalysed by methylenetetrahydrofolate reductase (NADH): metF (IALB_0729).
* Thiamin monophosphate <=> Thiamine. Thiamin monophosphate + H2O <=> Thiamine + Orthophosphate (R02135, EC 3.1.3.1, 3.1.3.100). Catalysed by alkaline phosphatase: IALB_2862; ribosome biogenesis GTPase / thiamine phosphate phosphatase: IALB_1323.
* Thiamine <=> Thiamin diphosphate. ATP + Thiamine <=> AMP + Thiamin diphosphate (R00619, EC 2.7.6.2). Catalysed by thiamine pyrophosphokinase: IALB_1749.
* L-Tryptophan <=> Tryptamine. L-Tryptophan <=> Tryptamine + CO2 (R00685, EC 4.1.1.105, 4.1.1.28). Catalysed by aromatic-L-amino-acid/L-tryptophan decarboxylase: IALB_2412.
* D-Glucose 1-phosphate <=> ADP-glucose. ATP + D-Glucose 1-phosphate <=> Diphosphate + ADP-glucose (R00948, EC 2.7.7.27). Catalysed by glucose-1-phosphate adenylyltransferase: glgC (IALB_1162).
* ADP-glucose <=> Amylose. ADP-glucose + Amylose <=> ADP + Amylose (R02421, EC 2.4.1.21). Catalysed by starch synthase: glgA (IALB_0042), glgA (IALB_1452).
* (Gal)1 (GlcNAc)2 (S)1 <=> (Gal)1 (GlcNAc)1 (S)1. G13074 + H2O <=> G01391 + N-Acetyl-D-glucosamine (R07809, EC 3.2.1.52). Catalysed by hexosaminidase: hex (IALB_3183).
* (Gal)1 (GlcNAc)2 (S)2 <=> (Gal)1 (GlcNAc)1 (S)1. G13073 + H2O <=> G01391 + N-Acetyl-D-glucosamine 6-sulfate (R07810, EC 3.2.1.52). Catalysed by hexosaminidase: hex.
* 7,8-Dihydroneopterin 3'-triphosphate <=> 6-Pyruvoyltetrahydropterin. 7,8-Dihydroneopterin 3'-triphosphate <=> 6-Pyruvoyltetrahydropterin + Triphosphate (R04286, EC 4.2.3.12). Catalysed by 6-pyruvoyltetrahydropterin/6-carboxytetrahydropterin synthase: ptpS.
* N-Acetyl-D-mannosamine 6-phosphate <=> N-Acetylneuraminate 9-phosphate. N-Acetylneuraminate 9-phosphate + Orthophosphate <=> N-Acetyl-D-mannosamine 6-phosphate + Phosphoenolpyruvate + H2O (R04435, EC 2.5.1.56). Catalysed by N-acetylneuraminate synthase: neuB (IALB_1518).
* L-Tyrosine <=> Tyramine. L-Tyrosine <=> Tyramine + CO2 (R00736, EC 4.1.1.28). Catalysed by aromatic-L-amino-acid/L-tryptophan decarboxylase: IALB_2412.
* (2R)-O-Phospho-3-sulfolactate <=> (2R)-3-Sulfolactate. (2R)-O-Phospho-3-sulfolactate + H2O <=> (2R)-3-Sulfolactate + Orthophosphate (R05789, EC 3.1.3.71). Catalysed by 2-phosphosulfolactate phosphatase: IALB_0648.
* (2R)-3-Sulfolactate <=> 3-Sulfopyruvate. (2R)-3-Sulfolactate + NAD+ <=> 3-Sulfopyruvate + NADH + H+ (R07136, EC 1.1.1.37). Catalysed by malate dehydrogenase: mdh.
* L-Arginine <=> L-Ornithine + Urea. L-Arginine + H2O <=> L-Ornithine + Urea (R00551, EC 3.5.3.1). Catalysed by arginase: IALB_0211.
* 3-(4-Hydroxyphenyl)pyruvate <=> Homogentisate. 3-(4-Hydroxyphenyl)pyruvate + Oxygen <=> Homogentisate + CO2 (R02521, EC 1.13.11.27). Catalysed by 4-hydroxyphenylpyruvate dioxygenase: hppD (IALB_1673).
* Homogentisate <=> 4-Maleylacetoacetate. Homogentisate + Oxygen <=> 4-Maleylacetoacetate (R02519, EC 1.13.11.5). Catalysed by homogentisate 1,2-dioxygenase: hmgA (IALB_1672).
* (8S)-3',8-Cyclo-7,8-dihydroguanosine 5'-triphosphate <=> Precursor Z. (8S)-3',8-Cyclo-7,8-dihydroguanosine 5'-triphosphate + H2O <=> Precursor Z + Diphosphate (R11372, EC 4.6.1.17). Catalysed by cyclic pyranopterin monophosphate synthase: moaC (IALB_2808).
* Adenylated molybdopterin <=> Molybdoenzyme molybdenum cofactor. Adenylated molybdopterin + Molybdate <=> Molybdoenzyme molybdenum cofactor + AMP + H2O (R09735, EC 2.10.1.1). Catalysed by molybdopterin molybdotransferase: moeA (IALB_2806).
* L-Glutamate + L-Cysteine <=> gamma-L-Glutamyl-L-cysteine. ATP + L-Glutamate + L-Cysteine <=> ADP + Orthophosphate + gamma-L-Glutamyl-L-cysteine (R00894, EC 6.3.2.2). Catalysed by glutamate---cysteine ligase / carboxylate-amine ligase: IALB_1286.
* Decaprenol phosphate + UDP-N-acetyl-D-glucosamine <=> GlcNAc-pyrophosphoryldecaprenol. UDP-N-acetyl-D-glucosamine + Decaprenol phosphate <=> UMP + GlcNAc-pyrophosphoryldecaprenol (R12075, EC 2.7.8.35). Catalysed by UDP-GlcNAc:undecaprenyl-phosphate/decaprenyl-phosphate GlcNAc-1-phosphate transferase: rfe (IALB_1407).
* 1D-myo-Inositol 3-phosphate <=> myo-Inositol. 1D-myo-Inositol 3-phosphate + H2O <=> myo-Inositol + Orthophosphate (R01187, EC 3.1.3.25). Catalysed by myo-inositol-1(or 4)-monophosphatase: IALB_1067.
* L-Arginine <=> Agmatine. L-Arginine <=> Agmatine + CO2 (R00566, EC 4.1.1.19). Catalysed by arginine decarboxylase: pdaD (IALB_1115), IALB_1746.
* 5-Hydroxy-L-tryptophan <=> Serotonin. 5-Hydroxy-L-tryptophan <=> Serotonin + CO2 (R02701, EC 4.1.1.28). Catalysed by aromatic-L-amino-acid/L-tryptophan decarboxylase: IALB_2412.
* 3,4-Dihydroxy-L-phenylalanine <=> Dopamine. 3,4-Dihydroxy-L-phenylalanine <=> Dopamine + CO2 (R02080, EC 4.1.1.28). Catalysed by aromatic-L-amino-acid/L-tryptophan decarboxylase: IALB_2412.
* UDP-alpha-D-galactose <=> UDP-glucose. UDP-glucose <=> UDP-alpha-D-galactose (R00291, EC 5.1.3.2). Catalysed by UDP-glucose 4-epimerase: galE (IALB_2002).
* 2-Oxo-2,3-dihydrofuran-5-acetate <=> 3-Oxoadipate. 2-Oxo-2,3-dihydrofuran-5-acetate + H2O <=> 3-Oxoadipate (R02991, EC 3.1.1.24). Catalysed by 3-oxoadipate enol-lactonase: IALB_0041.
* 1-Acyl-sn-glycerol 3-phosphate <=> Phosphatidate. Phosphatidate + CoA <=> 1-Acyl-sn-glycerol 3-phosphate + Acyl-CoA (R02241, EC 2.3.1.51). Catalysed by 1-acyl-sn-glycerol-3-phosphate acyltransferase: plsC (IALB_2045).
* L-Ornithine <=> L-Glutamate 5-semialdehyde. L-Ornithine + 2-Oxoglutarate <=> L-Glutamate 5-semialdehyde + L-Glutamate (R00667, EC 2.6.1.13). Catalysed by ornithine--oxo-acid transaminase: rocD (IALB_0958).
* beta-Carotene <=> Echinenone. beta-Carotene + 2 Reduced acceptor + 2 Oxygen <=> Echinenone + 2 Acceptor + 3 H2O (R05345, EC 1.14.99.63). Catalysed by beta-carotene/zeaxanthin 4-ketolase: IALB_0392.
* Echinenone <=> Canthaxanthin. Echinenone + 2 Reduced acceptor + 2 Oxygen <=> Canthaxanthin + 2 Acceptor + 3 H2O (R07563, EC 1.14.99.63). Catalysed by beta-carotene/zeaxanthin 4-ketolase: IALB_0392.
* Succinate semialdehyde <=> Succinate. Succinate semialdehyde + NAD+ + H2O <=> Succinate + NADH + H+ (R00713, EC 1.2.1.16). Catalysed by succinate-semialdehyde dehydrogenase / glutarate-semialdehyde dehydrogenase: gabD.
* Succinate semialdehyde <=> Succinate. Succinate semialdehyde + NADP+ + H2O <=> Succinate + NADPH + H+ (R00714, EC 1.2.1.16, 1.2.1.79). Catalysed by succinate-semialdehyde dehydrogenase / glutarate-semialdehyde dehydrogenase: gabD.
* L-Arogenate <=> L-Phenylalanine. L-Arogenate <=> L-Phenylalanine + H2O + CO2 (R00691, EC 4.2.1.51). Catalysed by chorismate mutase / prephenate dehydratase: IALB_1607.
* N-Acetyl-D-mannosamine <=> N-Acetylneuraminate. N-Acetylneuraminate + Orthophosphate <=> N-Acetyl-D-mannosamine + Phosphoenolpyruvate + H2O (R01804, EC 2.5.1.56). Catalysed by N-acetylneuraminate synthase: neuB.
* Nitrite <=> Ammonia. Ammonia + 2 H2O + 6 Ferricytochrome c <=> Nitrite + 6 Ferrocytochrome c + 6 H+ (R05712, EC 1.7.2.2). Catalysed by nitrite reductase (cytochrome c-552): nrfA (IALB_0861); cytochrome c nitrite reductase small subunit: IALB_0860.
* Starch <=> D-Glucose 1-phosphate. Starch + Orthophosphate <=> Amylose + D-Glucose 1-phosphate (R02111, EC 2.4.1.1). Catalysed by glycogen phosphorylase: glgP (IALB_2861); 4-alpha-glucanotransferase: malQ (IALB_0232); pullulanase: glgX (IALB_2731).
* Hexadecanoic acid <=> Palmitoyl-CoA. ATP + Hexadecanoic acid + CoA <=> AMP + Palmitoyl-CoA + Diphosphate (R01280, EC 6.2.1.3). Catalysed by long-chain-fatty-acid---CoA ligase: fadD (IALB_1068), IALB_2492, IALB_2697, IALB_3140.
* Ubiquinone + NADH + H+ => Ubiquinol + NAD+. Ubiquinone + NADH + H+ + 4 H+ <=> Ubiquinol + NAD+ + 4 H+ (R11945, EC 7.1.1.2). Catalysed by NADH-quinone oxidoreductase subunit A: nuoA (IALB_1622), nuoA (IALB_2124); NADH-quinone oxidoreductase subunit B: nuoB (IALB_1623), nuoB (IALB_2123); NADH-quinone oxidoreductase subunit C: nuoC (IALB_1624), nuoC (IALB_2122); NADH-quinone oxidoreductase subunit D: nuoD (IALB_1625), nuoD (IALB_2121); NADH-quinone oxidoreductase subunit E: hydC (IALB_0529); NADH-quinone oxidoreductase subunit F: hydB (IALB_0530), nuoF (IALB_2118); NADH-quinone oxidoreductase subunit G: nuoG (IALB_0893); NADH-quinone oxidoreductase subunit H: nuoH (IALB_0894), nuoH (IALB_1626); NADH-quinone oxidoreductase subunit I: nuoI (IALB_0895); NADH-quinone oxidoreductase subunit J: nuoJ (IALB_1628), nuoJ (IALB_1871); NADH-quinone oxidoreductase subunit K: nuoK (IALB_1629), nuoK (IALB_1870); NADH-quinone oxidoreductase subunit L: nuoL (IALB_1630), nuoL (IALB_1869); NADH-quinone oxidoreductase subunit M: nuoM (IALB_1631), nuoM (IALB_1868); NADH-quinone oxidoreductase subunit N: nuoN (IALB_1632), nuoN (IALB_1867).
* D-Ribose 5-phosphate <=> 5-Phospho-alpha-D-ribose 1-diphosphate. ATP + D-Ribose 5-phosphate <=> AMP + 5-Phospho-alpha-D-ribose 1-diphosphate (R01049, EC 2.7.6.1). Catalysed by ribose-phosphate pyrophosphokinase: prsA (IALB_0589).
* 2-Oxoadipate <=> Glutaryl-CoA. 2-Oxoadipate + CoA + NAD+ <=> Glutaryl-CoA + CO2 + NADH + H+ (R01933, EC 1.2.1.-). Catalysed by dihydrolipoyl dehydrogenase: lpd, pdhD.
* Malonyl-[acyl-carrier protein] + Hexadecanoyl-[acp] <=> 3-Oxostearoyl-[acp]. Hexadecanoyl-[acp] + Malonyl-[acyl-carrier protein] <=> 3-Oxostearoyl-[acp] + Acyl-carrier protein + CO2 (R07762, EC 2.3.1.179). Catalysed by 3-oxoacyl-[acyl-carrier-protein] synthase II: fabF.
* 3-Oxostearoyl-[acp] <=> (3R)-3-Hydroxyoctadecanoyl-[acyl-carrier protein]. 3-Oxostearoyl-[acp] + NADPH + H+ <=> (3R)-3-Hydroxyoctadecanoyl-[acyl-carrier protein] + NADP+ (R07763, EC 1.1.1.100). Catalysed by 3-oxoacyl-[acyl-carrier protein] reductase: IALB_0439, IALB_1278, fabG.
* (2E)-Octadecenoyl-[acp] <=> Octadecanoyl-[acyl-carrier protein]. (2E)-Octadecenoyl-[acp] + NADH + H+ <=> Octadecanoyl-[acyl-carrier protein] + NAD+ (R07765, EC 1.3.1.9). Catalysed by enoyl-[acyl-carrier protein] reductase II: IALB_0407.
* Zeaxanthin <=> Adonixanthin. Zeaxanthin + 2 Reduced acceptor + 2 Oxygen <=> Adonixanthin + 2 Acceptor + 3 H2O (R07571, EC 1.14.99.64). Catalysed by beta-carotene/zeaxanthin 4-ketolase: IALB_0392.
* Adonixanthin <=> Astaxanthin. Adonixanthin + 2 Reduced acceptor + 2 Oxygen <=> Astaxanthin + 2 Acceptor + 3 H2O (R07573, EC 1.14.99.64). Catalysed by beta-carotene/zeaxanthin 4-ketolase: IALB_0392.
* CoA <=> Acyl-carrier protein. CoA + Apo-[acyl-carrier protein] <=> Adenosine 3',5'-bisphosphate + Acyl-carrier protein (R01625, EC 2.7.8.7, 2.7.8.-). Catalysed by holo-[acyl-carrier protein] synthase: acpS (IALB_1553); 4'-phosphopantetheinyl transferase: acpT (IALB_2487).
* Hexadecanoyl-[acp] <=> Hexadecenoyl-[acyl-carrier protein]. Hexadecanoyl-[acp] + 2 Reduced ferredoxin + Oxygen + 2 H+ <=> Hexadecenoyl-[acyl-carrier protein] + 2 Oxidized ferredoxin + 2 H2O (R08161, EC 1.14.19.2). Catalysed by acyl-[acyl-carrier protein] desaturase: IALB_0537.
* Acetoacetyl-CoA <=> Acetoacetate. ATP + Acetoacetate + CoA <=> AMP + Diphosphate + Acetoacetyl-CoA (R01357, EC 6.2.1.16). Catalysed by acetoacetyl-CoA synthetase: acsA (IALB_1669).
* Acetoacetyl-CoA <=> (S)-3-Hydroxybutanoyl-CoA. (S)-3-Hydroxybutanoyl-CoA + NADP+ <=> Acetoacetyl-CoA + NADPH + H+ (R01976, EC 1.1.1.157). Catalysed by 3-hydroxybutyryl-CoA dehydrogenase: paaH.
* Propanoyl-CoA <=> Propanoyl phosphate. Propanoyl-CoA + Orthophosphate <=> Propanoyl phosphate + CoA (R00921, EC 2.3.1.8). Catalysed by phosphate acetyltransferase: pta.
* 2,5-Dichloro-4-oxohex-2-enedioate <=> 2,5-Dichloro-carboxymethylenebut-2-en-4-olide. 2,5-Dichloro-carboxymethylenebut-2-en-4-olide + H2O <=> 2,5-Dichloro-4-oxohex-2-enedioate (R06835, EC 3.1.1.45). Catalysed by carboxymethylenebutenolidase: IALB_1076.
* Fumarate <=> L-Aspartate. L-Aspartate <=> Fumarate + Ammonia (R00490, EC 4.3.1.1). Catalysed by aspartate ammonia-lyase: aspA (IALB_0527), aspA (IALB_2646).
* L-Glutamate <=> L-Glutamine. L-Glutamine + H2O <=> L-Glutamate + Ammonia (R00256, EC 3.5.1.2, 6.3.5.5). Catalysed by carbamoyl-phosphate synthase large subunit: carB; carbamoyl-phosphate synthase small subunit: carA; phosphoribosylformylglycinamidine synthase subunit PurQ / glutaminase: purL.
* L-Glutamate <=> D-Glutamate (R00260, EC 5.1.1.3). Catalysed by glutamate racemase: murI (IALB_0287).
* L-Glutamate <=> (S)-1-Pyrroline-5-carboxylate. (S)-1-Pyrroline-5-carboxylate + NAD+ + 2 H2O <=> L-Glutamate + NADH + H+ (R00707, EC 1.2.1.88). Catalysed by 1-pyrroline-5-carboxylate dehydrogenase: IALB_1070.
* 2-Oxoglutarate <=> L-Glutamate. L-Glutamate + NAD+ + H2O <=> 2-Oxoglutarate + Ammonia + NADH + H+ (R00243, EC 1.4.1.3). Catalysed by glutamate dehydrogenase (NAD(P)+): IALB_0298.
* (4R)-4-Hydroxy-2-oxoglutarate <=> L-erythro-4-Hydroxyglutamate. L-erythro-4-Hydroxyglutamate + 2-Oxoglutarate <=> (4R)-4-Hydroxy-2-oxoglutarate + L-Glutamate (R05052, EC 2.6.1.1). Catalysed by aspartate aminotransferase: aspB, IALB_1080.
* L-erythro-4-Hydroxyglutamate <=> L-1-Pyrroline-3-hydroxy-5-carboxylate. L-1-Pyrroline-3-hydroxy-5-carboxylate + NAD+ + 2 H2O <=> L-erythro-4-Hydroxyglutamate + NADH + H+ (R04444, EC 1.2.1.88). Catalysed by 1-pyrroline-5-carboxylate dehydrogenase: IALB_1070.
* L-erythro-4-Hydroxyglutamate <=> L-1-Pyrroline-3-hydroxy-5-carboxylate. L-1-Pyrroline-3-hydroxy-5-carboxylate + NADP+ + 2 H2O <=> L-erythro-4-Hydroxyglutamate + NADPH + H+ (R04445, EC 1.2.1.88). Catalysed by 1-pyrroline-5-carboxylate dehydrogenase: IALB_1070.
* L-erythro-4-Hydroxyglutamate <=> L-4-Hydroxyglutamate semialdehyde. L-erythro-4-Hydroxyglutamate + NADH + H+ <=> L-4-Hydroxyglutamate semialdehyde + NAD+ + H2O (R05051, EC 1.2.1.88). Catalysed by 1-pyrroline-5-carboxylate dehydrogenase: IALB_1070.
* (4R)-4-Hydroxy-2-oxoglutarate <=> L-erythro-4-Hydroxyglutamate. D-Aspartate + (4R)-4-Hydroxy-2-oxoglutarate <=> Oxaloacetate + L-erythro-4-Hydroxyglutamate (R05053, EC 2.6.1.21). Catalysed by D-alanine transaminase: dat (IALB_3146).
* Glyoxylate <=> Glycolate. Glycolate + Acceptor <=> Glyoxylate + Reduced acceptor (R00476, EC 1.1.99.14). Catalysed by glycolate dehydrogenase FAD-linked subunit: glcD; glycolate dehydrogenase iron-sulfur subunit: glcF.
* Glycine <=> L-2-Amino-3-oxobutanoic acid. Acetyl-CoA + Glycine <=> CoA + L-2-Amino-3-oxobutanoic acid (R00371, EC 2.3.1.29). Catalysed by glycine C-acetyltransferase: IALB_2740.
* Glycine <=> L-Threonine. L-Threonine <=> Glycine + Acetaldehyde (R00751, EC 4.1.2.48). Catalysed by threonine aldolase: ltaA (IALB_2259).
* L-Threonine <=> L-2-Amino-3-oxobutanoic acid. L-Threonine + NAD+ <=> L-2-Amino-3-oxobutanoic acid + NADH + H+ (R01465, EC 1.1.1.103). Catalysed by threonine 3-dehydrogenase: tdh (IALB_2734).
* Ammonia <=> Carbamoyl phosphate. ATP + Ammonia + HCO3- <=> ADP + Carbamoyl phosphate + H2O (R00150, EC 2.7.2.2). Catalysed by carbamate kinase: arcC (IALB_2953).
* Acetate <=> Acetyl-CoA. ATP + Acetate + CoA <=> ADP + Acetyl-CoA + Orthophosphate (R00229, EC 6.2.1.13). Catalysed by acetate---CoA ligase (ADP-forming): IALB_2623.
* Acetate <=> Acetyl adenylate. ATP + Acetate <=> Diphosphate + Acetyl adenylate (R00316, EC 6.2.1.1). Catalysed by acetyl-CoA synthetase: acs.
